Carbon fixation pathways in prokaryotes in Sulfuricurvum kujiense (strain ATCC BAA-921 / DSM 16994 / JCM 11577 / YK-1)
Subsystem of Path2Models BMID000000141761, a genome-scale metabolic model of Sulfuricurvum kujiense (strain ATCC BAA-921 / DSM 16994 / JCM 11577 / YK-1). It holds 23 reactions and 59 genes.
The model assigns no subsystems; reactions are grouped by the KEGG pathway of their KEGG reaction, so a group may be only a fragment of its pathway. Arrows are two-way because the pipeline did not curate directions.

1. Succinate:CoA ligase (ADP-forming), EC 6.2.1.4, 6.2.1.5
   ADP + phosphate + succinyl-CoA(5-) ⇌ CoA + succinate(2-) + ATP  (intracellular)
   Genes: Sulku_1460 or Sulku_1461
   KEGG R00405

2. Succinate:(acceptor) oxidoreductase, EC 1.3.5.1, 1.3.99.1
   H(+) + succinate(2-) + FAD ⇌ H(+) + FADH2 + fumarate(2-)  (intracellular)
   Genes: Sulku_0070 or Sulku_0072 or Sulku_1574 or Sulku_1575
   KEGG R00408

3. (S)-malate hydro-lyase (fumarate-forming), EC 4.2.1.2
   H2O + fumarate(2-) ⇌ (S)-malate  (intracellular)
   Genes: Sulku_1462 or MetaCyc_GHTQ_1494_MONOMER
   KEGG R01082

4. (S)-malate:NAD+ oxidoreductase, EC 1.1.1.299, 1.1.1.37, 1.1.1.38
   H(+) + NADH(2-) + oxaloacetate ⇌ NAD(+) + (S)-malate  (intracellular)
   Genes: Sulku_1463 or MetaCyc_GHTQ_1495_MONOMER
   KEGG R00342

5. succinyl-CoA:malate CoA-transferase, EC 2.8.3.-
   succinyl-CoA(5-) + (S)-malate ⇌ (S)-malyl-CoA + succinate(2-)  (intracellular)
   Genes: Sulku_1460 or Sulku_1461
   KEGG R00406

6. 5-methyltetrahydrofolate:NAD+ oxidoreductase, EC 1.5.1.20
   H(+) + NADH(2-) + (6R)-5,10-methylenetetrahydrofolate ⇌ 5-methyltetrahydrofolate(2-) + NAD(+)  (intracellular)
   Genes: MetaCyc_GHTQ_1921_MONOMER
   KEGG R07168

7. isocitrate hydro-lyase (cis-aconitate-forming), EC 4.2.1.3
   H2O + cis-aconitate(3-) ⇌ isocitrate(3-)  (intracellular)
   Genes: Sulku_1185
   KEGG R01900

8. Isocitrate:NADP+ oxidoreductase (decarboxylating), EC 1.1.1.42
   CO(2) + 2-oxoglutarate + NADPH ⇌ NADP(+) + isocitrate(3-)  (intracellular)
   Genes: Sulku_1464
   KEGG R00267

9. 5,10-methylenetetrahydrofolate:NADP+ oxidoreductase, EC 1.5.1.5
   (6R)-5,10-methylenetetrahydrofolate + NADP(+) ⇌ (6R)-5,10-methenyltetrahydrofolate + NADPH  (intracellular)
   Genes: Sulku_1560 or MetaCyc_GHTQ_1592_MONOMER
   KEGG R01220

10. 5,10-Methenyltetrahydrofolate 5-hydrolase (decyclizing), EC 3.5.4.9, 6.3.4.3
   H2O + (6R)-5,10-methenyltetrahydrofolate ⇌ H(+) + 10-formyltetrahydrofolate(2-)  (intracellular)
   Genes: Sulku_1560 or MetaCyc_GHTQ_1592_MONOMER
   KEGG R01655

11. Formate:tetrahydrofolate ligase (ADP-forming), EC 3.5.4.9, 6.3.4.3
   ATP + formate + (6S)-5,6,7,8-tetrahydrofolate ⇌ 10-formyltetrahydrofolate(2-) + ADP + phosphate  (intracellular)
   Genes: Sulku_0076 or Sulku_0136 or Sulku_1867 or MetaCyc_GHTQ_1592_MONOMER
   KEGG R00943

12. formate:NADP+ oxidoreductase, EC 1.2.1.2, 1.2.1.43
   formate + NADP(+) ⇌ CO(2) + NADPH  (intracellular)
   Genes: Sulku_0269 or Sulku_0217
   KEGG R00134

13. pyruvate:ferredoxin 2-oxidoreductase (CoA-acetylating), EC 1.2.7.-, 1.2.7.1
   H(+) + CO(2) + reduced ferredoxin + acetyl-CoA(4-) ⇌ CoA + oxidized ferredoxin + pyruvate  (intracellular)
   Genes: Sulku_2329 or Sulku_2330 or Sulku_2331 or Sulku_2332 or Sulku_1860 or MetaCyc_GHTQ_1894_MONOMER or MetaCyc_GHTQ_2382_MONOMER or MetaCyc_GHTQ_2383_MONOMER
   KEGG R01196

14. 2-oxoglutarate:ferredoxin oxidoreductase (decarboxylating), EC 1.2.7.3
   2 H(+) + CO(2) + 2 reduced ferredoxin + succinyl-CoA(5-) ⇌ CoA + 2 oxidized ferredoxin + 2-oxoglutarate  (intracellular)
   Genes: Sulku_1044 or Sulku_1045 or Sulku_1455 or Sulku_1456 or Sulku_1457 or Sulku_1458
   KEGG R01197

15. Pyruvate:carbon-dioxide ligase (ADP-forming), EC 6.4.1.1
   pyruvate + ATP + bicarbonate ⇌ H(+) + oxaloacetate + ADP + phosphate  (intracellular)
   Genes: Sulku_0513 or Sulku_1608 or MetaCyc_GHTQ_527_MONOMER
   KEGG R00344

16. acetyl-CoA:oxaloacetate C-acetyltransferase [(pro-S)-carboxymethyl-forming, ADP-phosphorylating], EC 2.3.3.8, 4.1.3.6
   CoA + citrate + ATP ⇌ acetyl-CoA(4-) + oxaloacetate + ADP + phosphate  (intracellular)
   Genes: Sulku_0666 or Sulku_0667 or Sulku_1443 or Sulku_1558 or MetaCyc_GHTQ_680_MONOMER or MetaCyc_GHTQ_681_MONOMER
   KEGG R00352

17. Acetate:CoA ligase (AMP-forming), EC 6.2.1.1
   diphosphate(3-) + AMP + acetyl-CoA(4-) ⇌ CoA + acetate + ATP  (intracellular)
   Genes: Sulku_1828 or MetaCyc_GHTQ_1862_MONOMER
   KEGG R00235

18. ATP:acetate phosphotransferase, EC 2.7.2.1, 2.7.2.15
   acetyl phosphate(2-) + ADP ⇌ acetate + ATP  (intracellular)
   Genes: Sulku_1276 or MetaCyc_GHTQ_1306_MONOMER
   KEGG R00315

19. acetyl-CoA:phosphate acetyltransferase, EC 2.3.1.8
   CoA + acetyl phosphate(2-) ⇌ acetyl-CoA(4-) + phosphate  (intracellular)
   Genes: Sulku_1277 or MetaCyc_GHTQ_1307_MONOMER
   KEGG R00230

20. Acetyl-CoA:carbon-dioxide ligase (ADP-forming), EC 6.4.1.2
   H(+) + malonyl-CoA(5-) + ADP + phosphate ⇌ acetyl-CoA(4-) + ATP + bicarbonate  (intracellular)
   Genes: Sulku_0366 or Sulku_1129 or Sulku_2371 or Sulku_2372
   KEGG R00742

21. phosphate:oxaloacetate carboxy-lyase (adding phosphate;phosphoenolpyruvate-forming), EC 4.1.1.31
   H(+) + oxaloacetate + phosphate ⇌ CO(2) + H2O + phosphoenolpyruvate  (intracellular)
   Genes: Sulku_2190
   KEGG R00345

22. ATP:pyruvate,water phosphotransferase, EC 2.7.9.2
   H2O + pyruvate + ATP ⇌ 2 H(+) + AMP + phosphoenolpyruvate + phosphate  (intracellular)
   Genes: Sulku_1042 or Sulku_0619 or Sulku_1273 or MetaCyc_GHTQ_1068_MONOMER
   KEGG R00199

23. citrate hydro-lyase (cis-aconitate-forming), EC 4.2.1.3, 4.2.1.4
   H2O + cis-aconitate(3-) ⇌ citrate  (intracellular)
   Genes: Sulku_1185 or MetaCyc_GHTQ_1211_MONOMER
   KEGG R01325